One subsystem of Path2Models BMID000000141335, a genome-scale metabolic model of Lactobacillus reuteri (strain JCM 1112): 1 reaction and 1 gene.
The model assigns no subsystems; reactions are grouped by the KEGG pathway of their KEGG reaction, so a group may be only a fragment of its pathway. Arrows are two-way because the pipeline did not curate directions.

1. Aromatic alcohol:NAD+ oxidoreductase, EC 1.1.1.1, 1.1.1.245, 1.1.1.90
   H(+) + NADH(2-) + benzaldehyde <=> benzyl alcohol + NAD(+)  (intracellular)
   Genes: LAR_1480

Subsystem: Toluene degradation